Folate biosynthesis in [Bacillus thuringiensis] serovar konkukian str. 97-27
Subsystem of KBase model GCF_000008505.1, a genome-scale metabolic model of [Bacillus thuringiensis] serovar konkukian str. 97-27. It holds 15 reactions and 13 genes.
The model file names no subsystems; reactions are grouped by the subsystem or pathway that their identifiers have in BiGG, VMH, KEGG or MetaCyc, so a group may be only a fragment of its pathway.

reaction | equation | compartment | EC | gene rule | PMID
5,6,7,8-tetrahydrobiopterin:NAD+ oxidoreductase | NADH + H+ + Dihydrobiopterin ⇌ NAD + Tetrahydrobiopterin | cytosol | 1.5.1.34, 1.6.99.7 | BT9727_2798 and BT9727_3121 | -
5,6,7,8-tetrahydrobiopterin:NADP+ oxidoreductase | NADPH + H+ + Dihydrobiopterin ⇌ NADP + Tetrahydrobiopterin | cytosol | 1.5.1.34 | BT9727_2798 and BT9727_3121 | -
chorismate:L-glutamine aminotransferase | L-Glutamine + Chorismate ⇌ L-Glutamate + ADC | cytosol | 2.6.1.85 | BT9727_0065 or BT9727_1137 or BT9727_0064 | -
7,8-dihydropteroate:L-glutamate ligase (ADP-forming) | ATP + L-Glutamate + Dihydropteroate → ADP + Phosphate + H+ + Dihydrofolate | cytosol | 6.3.2.12, 6.3.2.17 | BT9727_4190 | -
Tetrahydrofolate:L-glutamate gamma-ligase (ADP-forming) | ATP + L-Glutamate + Tetrahydrofolate → ADP + Phosphate + H+ + THF-L-glutamate | cytosol | 6.3.2.17 | BT9727_4190 | -
4-amino-4-deoxychorismate pyruvate-lyase | ADC → Pyruvate + H+ + ABEE | cytosol | 4.1.3.38 | BT9727_0066 | -
2-amino-4-hydroxy-6-hydroxymethyl-7,8-dihydropteridine-diphosphate:4-aminobenzoate 2-amino-4-hydroxydihydropteridine-6-methenyltransferase | ABEE + 2-Amino-4-hydroxy-6-hydroxymethyl-7-8-dihydropteridinediphosphate → PPi + H+ + Dihydropteroate | cytosol | 2.5.1.15 | BT9727_0067 | -
2-amino-4-hydroxy-6-hydroxymethyl-7,8-dihydropteridine:4-aminobenzoate 2-amino-4-hydroxydihydropteridine-6-methenyltransferase | ABEE + 6-hydroxymethyl dihydropterin ⇌ H2O + Dihydropteroate | cytosol | 2.5.1.15 | BT9727_0067 | -
GTP 8,9-hydrolase | H2O + GTP → Formamidopyrimidine nucleoside triphosphate | cytosol | 3.5.4.16 | BT9727_1393 | -
formamidopyrimidine nucleoside triphosphate amidohydrolase | H2O + Formamidopyrimidine nucleoside triphosphate ⇌ Formate + H+ + 2,5-Diaminopyrimidine nucleoside triphosphate | cytosol | 3.5.4.16 | BT9727_1393 | -
2,5-Diaminopyrimidine nucleoside triphosphate mutase | 2,5-Diaminopyrimidine nucleoside triphosphate ⇌ 2,5-Diamino-6-(5'-triphosphoryl-3',4'-trihydroxy-2'-oxopentyl)- amino-4-oxopyrimidine | cytosol | 3.5.4.16 | BT9727_1393 | -
2-Amino-4-hydroxy-6-(erythro-1,2,3-trihydroxypropyl) dihydropteridine triphosphate hydrolase | 2,5-Diamino-6-(5'-triphosphoryl-3',4'-trihydroxy-2'-oxopentyl)- amino-4-oxopyrimidine → H2O + 7,8-Dihydroneopterin 3'-triphosphate | cytosol | 3.5.4.16 | BT9727_1393 | -
2-Amino-4-hydroxy-6-(erythro-1,2,3-trihydroxypropyl) dihydropteridine triphosphate phosphohydrolase (alkaline optimum) | 3 H2O + 7,8-Dihydroneopterin 3'-triphosphate → 3 Phosphate + 3 H+ + Dihydroneopterin | cytosol | 3.1.3.1 | BT9727_4082 and BT9727_2738 | -
2-amino-4-hydroxy-6-(D-erythro-1,2,3-trihydroxypropyl)-7,8-dihydropteridine glycolaldehyde-lyase | Dihydroneopterin ⇌ Glycolaldehyde + 6-hydroxymethyl dihydropterin | cytosol | 4.1.2.25 | BT9727_0068 | -
ATP:2-amino-4-hydroxy-6-hydroxymethyl-7,8-dihydropteridine 6'-pyrophosphotransferase | ATP + 6-hydroxymethyl dihydropterin ⇌ AMP + H+ + 2-Amino-4-hydroxy-6-hydroxymethyl-7-8-dihydropteridinediphosphate | cytosol | 2.7.6.3 | BT9727_0069 | -